A KEGG organism pathway
Organism: Borreliella afzelii HLJ01 (Prokaryotes > Bacteria > Spirochaetota > Borreliella)
The steps and any description are KEGG's general ones. This genome's genes are matched to them by orthology.

## Reactions
Acetyl-CoA <=> Acetoacetyl-CoA. 2 Acetyl-CoA <=> CoA + Acetoacetyl-CoA (R00238, EC 2.3.1.9). Catalysed by acetyl-CoA C-acetyltransferase: fadA (BafHLJ01_0113).
Acetyl-CoA + Acetoacetyl-CoA => (S)-3-Hydroxy-3-methylglutaryl-CoA. (S)-3-Hydroxy-3-methylglutaryl-CoA + CoA <=> Acetyl-CoA + H2O + Acetoacetyl-CoA (R01978, EC 2.3.3.10). Catalysed by hydroxymethylglutaryl-CoA synthase: BafHLJ01_0753.

Name of this pathway: Valine, leucine and isoleucine degradation - Borreliella afzelii HLJ01
KEGG pathway bafh00280
Class: Metabolism > Amino acid metabolism
